A KEGG organism pathway
Organism: Legionella pneumophila subsp. pneumophila Philadelphia 1 (serogroup 1) (Prokaryotes > Bacteria > other Gammaproteobacteria > Legionella)
Derived from the reference map by orthology, which does not show that the pathway is active here.

Reaction sequence 1 (genes listed for only part of it):
Step 1: Tetrahydrofolate <=> 5,10-Methylenetetrahydrofolate. 5,10-Methylenetetrahydrofolate + Glycine + H2O <=> Tetrahydrofolate + L-Serine (R00945, EC 2.1.2.1). Catalysed by glycine hydroxymethyltransferase: glyA3 (lpg0725).
Step 2: 5,10-Methylenetetrahydrofolate <=> 5,10-Methenyltetrahydrofolate. 5,10-Methylenetetrahydrofolate + NADP+ <=> 5,10-Methenyltetrahydrofolate + NADPH (R01220, EC 1.5.1.5). Catalysed by methylenetetrahydrofolate dehydrogenase (NADP+) / methenyltetrahydrofolate cyclohydrolase: folD (lpg1297).
Step 3: 5,10-Methenyltetrahydrofolate <=> 10-Formyltetrahydrofolate. 5,10-Methenyltetrahydrofolate + H2O <=> 10-Formyltetrahydrofolate + H+ (R01655, EC 3.5.4.9). Catalysed by methylenetetrahydrofolate dehydrogenase (NADP+) / methenyltetrahydrofolate cyclohydrolase: folD.
Step 4: 10-Formyltetrahydrofolate <=> Tetrahydrofolate. Reaction R00943. No gene is listed for this step.

Further reactions:
- Tetrahydrofolate <=> 5,10-Methylenetetrahydrofolate. [Protein]-S8-aminomethyldihydrolipoyllysine + Tetrahydrofolate <=> Dihydrolipoylprotein + 5,10-Methylenetetrahydrofolate + Ammonia (R04125, EC 2.1.2.10). Catalysed by glycine cleavage system T protein (aminomethyltransferase): gcvT1 (lpg0118).
- 5,10-Methylenetetrahydrofolate <=> Dihydrofolate. dUMP + 5,10-Methylenetetrahydrofolate <=> Dihydrofolate + dTMP (R02101, EC 2.1.1.45). Catalysed by thymidylate synthase: thyA (lpg2868).
- Dihydrofolate <=> Tetrahydrofolate. Tetrahydrofolate + NAD+ <=> Dihydrofolate + NADH + H+ (R00936, EC 1.5.1.3). Catalysed by dihydrofolate reductase: lpg0300.
- Dihydrofolate <=> Tetrahydrofolate. Tetrahydrofolate + NADP+ <=> Dihydrofolate + NADPH + H+ (R00939, EC 1.5.1.3). Catalysed by dihydrofolate reductase: lpg0300.
- 5,10-Methenyltetrahydrofolate => Folinic acid. Folinic acid <=> 5,10-Methenyltetrahydrofolate + H2O (R02300, EC 2.1.2.10). Catalysed by glycine cleavage system T protein (aminomethyltransferase): gcvT1.
- Folinic acid => 5,10-Methenyltetrahydrofolate. ATP + Folinic acid + H+ <=> ADP + Orthophosphate + 5,10-Methenyltetrahydrofolate (R02301, EC 6.3.3.2). Catalysed by 5-formyltetrahydrofolate cyclo-ligase: lpg0593.
- 5,10-Methenyltetrahydrofolate => Tetrahydrofolate. 5'-Phosphoribosylglycinamide + 5,10-Methenyltetrahydrofolate + H2O <=> 5'-Phosphoribosyl-N-formylglycinamide + Tetrahydrofolate (R04326, EC 2.1.2.2). Catalysed by phosphoribosylglycinamide formyltransferase 1: lpg1672.
- 10-Formyltetrahydrofolate => Tetrahydrofolate. L-Methionyl-tRNA + 10-Formyltetrahydrofolate <=> Tetrahydrofolate + N-Formylmethionyl-tRNA (R03940, EC 2.1.2.9). Catalysed by methionyl-tRNA formyltransferase: fmt (lpg2594).
- 10-Formyltetrahydrofolate <=> Tetrahydrofolate. 10-Formyltetrahydrofolate + 5'-Phosphoribosylglycinamide <=> Tetrahydrofolate + 5'-Phosphoribosyl-N-formylglycinamide (R04325, EC 2.1.2.2). Catalysed by phosphoribosylglycinamide formyltransferase 1: lpg1672.
- 10-Formyltetrahydrofolate <=> Tetrahydrofolate. 10-Formyltetrahydrofolate + 1-(5'-Phosphoribosyl)-5-amino-4-imidazolecarboxamide <=> Tetrahydrofolate + 1-(5'-Phosphoribosyl)-5-formamido-4-imidazolecarboxamide (R04560, EC 2.1.2.3). Catalysed by phosphoribosylaminoimidazolecarboxamide formyltransferase / IMP cyclohydrolase: purH (lpg0460).
- Folate => Tetrahydrofolate. Tetrahydrofolate + 2 NAD+ <=> Folate + 2 NADH + 2 H+ (R00937, EC 1.5.1.3). Catalysed by dihydrofolate reductase: lpg0300.
- Folate => Tetrahydrofolate. Tetrahydrofolate + 2 NADP+ <=> Folate + 2 NADPH + 2 H+ (R00940, EC 1.5.1.3). Catalysed by dihydrofolate reductase: lpg0300.
- Folate <=> Dihydrofolate. Dihydrofolate + NAD+ <=> Folate + NADH + H+ (R02235, EC 1.5.1.3). Catalysed by dihydrofolate reductase: lpg0300.
- Folate <=> Dihydrofolate. Dihydrofolate + NADP+ <=> Folate + NADPH + H+ (R02236, EC 1.5.1.3). Catalysed by dihydrofolate reductase: lpg0300.

This pathway is One carbon pool by folate - Legionella pneumophila subsp. pneumophila Philadelphia 1 (serogroup 1).
KEGG pathway lpn00670
Class: Metabolism > Metabolism of cofactors and vitamins

Modules complete in this genome:
- Glycine cleavage system (M00621)
